One subsystem of SRR9274951.asm1 (Gibbons-Lab/2021_microbiome_course_data), a genome-scale metabolic model of an organism or community that the file does not name: 20 reactions and 22 genes.
The model file names no subsystems; reactions are grouped by the subsystem or pathway that their identifiers have in BiGG, VMH, KEGG or MetaCyc, so a group may be only a fragment of its pathway.

1. 3-deoxy-D-arabino-heptulosonate 7-phosphate synthetase, EC 2.5.1.54
   D-Erythrose 4-phosphate + H2O + Phosphoenolpyruvate → 2-Dehydro-3-deoxy-D-arabino-heptonate 7-phosphate + Phosphate  (cytosol)
   Genes: k141_9_113 or k141_9_114
   Rhea 14717, 14718; KEGG R01826; MetaNetX MNXR97218

2. 3-dehydroquinate synthase, EC 4.2.3.4
   2-Dehydro-3-deoxy-D-arabino-heptonate 7-phosphate → 3-Dehydroquinate + Phosphate  (cytosol)
   Genes: k141_26_53
   Rhea 21968, 21969; KEGG R03083; MetaNetX MNXR97447

3. 3-dehydroquinate dehydratase, irreversible, EC 4.2.1.10
   3-Dehydroquinate → 3-Dehydroshikimate + H2O  (cytosol)
   Genes: k141_26_53 or k141_26_54 or k141_30_36
   Rhea 21096, 21097; KEGG R03084; MetaNetX MNXR97449

4. Shikimate dehydrogenase, EC 1.1.1.25, 1.1.1.282
   3-Dehydroshikimate + H+ + NADPH ⇌ NADP+ + Shikimate  (cytosol)
   Genes: k141_19_63 or k141_26_53
   Rhea 17737, 17738; KEGG R02413; MetaNetX MNXR104378

5. Shikimate kinase, EC 2.7.1.71
   ATP + Shikimate → ADP + H+ + Shikimate 5-phosphate  (cytosol)
   Genes: k141_26_53
   Rhea 13121, 13122; KEGG R02412; MetaNetX MNXR104379

6. 3-phosphoshikimate 1-carboxyvinyltransferase, EC 2.5.1.19
   Phosphoenolpyruvate + Shikimate 5-phosphate ⇌ 5-O-(1-Carboxyvinyl)-3-phosphoshikimate + Phosphate  (cytosol)
   Genes: k141_17_136 or k141_26_32 or k141_26_53
   Rhea 21256, 21257; KEGG R03460; MetaNetX MNXR103226

7. Chorismate synthase, EC 4.2.3.5
   5-O-(1-Carboxyvinyl)-3-phosphoshikimate → Chorismate + Phosphate  (cytosol)
   Genes: k141_26_52
   Rhea 21020, 21021; KEGG R01714; MetaNetX MNXR96709

8. Anthranilate synthase, EC 4.1.3.27
   Chorismate + L-Glutamine → Anthranilate + L-Glutamate + H+ + Pyruvate  (cytosol)
   Genes: k141_16_46 or k141_26_139 or (k141_16_46 and k141_26_139) or (k141_17_91 and k141_26_139)
   Rhea 21732, 21733; KEGG R00986; MetaNetX MNXR95843

9. Anthranilate phosphoribosyltransferase, EC 2.4.2.18
   Anthranilate + 5-Phospho-alpha-D-ribose 1-diphosphate → Diphosphate + N-(5-Phospho-D-ribosyl)anthranilate  (cytosol)
   Genes: k141_16_46 or k141_17_91 or k141_26_139
   Rhea 11768, 11769; KEGG R01073; MetaNetX MNXR95842

10. Phosphoribosylanthranilate isomerase (irreversible), EC 5.3.1.24
   N-(5-Phospho-D-ribosyl)anthranilate → 1-(2-Carboxyphenylamino)-1-deoxy-D-ribulose 5-phosphate  (cytosol)
   Genes: k141_17_203
   Rhea 21540, 21541; KEGG R03509; MetaNetX MNXR103156

11. Indole-3-glycerol-phosphate synthase, EC 4.1.1.48
   1-(2-Carboxyphenylamino)-1-deoxy-D-ribulose 5-phosphate + H+ → C'-(3-Indolyl)-glycerol 3-phosphate + CO2 + H2O  (cytosol)
   Genes: k141_16_46 or k141_26_140
   Rhea 23476, 23477; KEGG R03508; MetaNetX MNXR100814

12. Tryptophan synthase (indoleglycerol phosphate), EC 4.2.1.20
   C'-(3-Indolyl)-glycerol 3-phosphate + L-Serine → Glyceraldehyde 3-phosphate + H2O + L-Tryptophan  (cytosol)
   Genes: k141_26_140 or k141_26_141 or (k141_26_140 and k141_26_141)
   Rhea 10532, 10533; KEGG R02722; MetaNetX MNXR104343

13. Tryptophan synthase (indoleglycerol phosphate), EC 4.1.2.8, 4.2.1.20
   C'-(3-Indolyl)-glycerol 3-phosphate → Glyceraldehyde 3-phosphate + Indole  (cytosol)
   Genes: k141_26_140 or k141_26_141 or (k141_26_140 and k141_26_141)
   Rhea 14081, 14082; KEGG R02340; MetaNetX MNXR99889

14. Tryptophan synthase (indole), EC 4.2.1.122, 4.2.1.20
   Indole + L-Serine → H2O + L-Tryptophan  (cytosol)
   Genes: k141_26_140 or (k141_26_140 and k141_26_141)
   Rhea 26434, 26435; KEGG R00674; MetaNetX MNXR104946

15. Phenylalanine transaminase, EC 2.6.1.1, 2.6.1.5, 2.6.1.57, 2.6.1.9
   2-Oxoglutarate + L-Phenylalanine ⇌ L-Glutamate + Phenylpyruvate  (cytosol)
   Genes: k141_10_12 or k141_16_194 or k141_17_207 or k141_19_56 or k141_2_13
   Rhea 25152, 25153; KEGG R00694; MetaNetX MNXR126234

16. Tyrosine transaminase, EC 2.6.1.1, 2.6.1.5, 2.6.1.57, 2.6.1.9
   2-Oxoglutarate + L-Tyrosine ⇌ 3-(4-Hydroxyphenyl)pyruvate + L-Glutamate  (cytosol)
   Genes: k141_10_12 or k141_16_194 or k141_17_207 or k141_19_56 or k141_2_13
   Rhea 15093, 15094; KEGG R00734; MetaNetX MNXR105000

17. Tyrosine transaminase  irreversible, EC 2.6.1.1, 2.6.1.5, 2.6.1.57, 2.6.1.9
   3-(4-Hydroxyphenyl)pyruvate + L-Glutamate → 2-Oxoglutarate + L-Tyrosine  (cytosol)
   Genes: k141_2_13
   Rhea 15093, 15094; KEGG R00734; MetaNetX MNXR105000

18. Chorismate mutase, EC 5.4.99.5
   Chorismate → Prephenate  (cytosol)
   Genes: k141_30_49
   Rhea 13897, 13898; KEGG R01715; MetaNetX MNXR96708

19. Prephenate dehydrogenase, EC 1.3.1.12
   NAD+ + Prephenate → 3-(4-Hydroxyphenyl)pyruvate + CO2 + NADH  (cytosol)
   Genes: k141_17_136 or k141_30_49
   Rhea 13869, 13870; KEGG R01728; MetaNetX MNXR103121

20. Prephenate dehydratase, EC 4.2.1.51, 4.2.1.91
   H+ + Prephenate → CO2 + H2O + Phenylpyruvate  (cytosol)
   Genes: k141_17_137
   Rhea 21648, 21649; KEGG R01373; MetaNetX MNXR126086

Subsystem: Tyrosine, Tryptophan, and Phenylalanine Metabolism